Cyanoamino acid metabolism in Mycoplasma arthritidis (strain 158L3-1)
Subsystem of Path2Models BMID000000140943, a genome-scale metabolic model of Mycoplasma arthritidis (strain 158L3-1). It holds 1 reaction and 2 genes.
The model assigns no subsystems; reactions are grouped by the KEGG pathway of their KEGG reaction, so a group may be only a fragment of its pathway. Arrows are two-way because the pipeline did not curate directions.

reaction | equation | compartment | EC | gene rule | PMID
MNXR2619_i: 5,10-Methylenetetrahydrofolate:glycine hydroxymethyltransferase | (6R)-5,10-methylenetetrahydrofolate + H2O + glycine <=> L-serine + (6S)-5,6,7,8-tetrahydrofolate | intracellular | 2.1.2.1 | MARTH_orf743 or MetaCyc_GHIZ_562_MONOMER | -

Genes: MARTH_orf743, MetaCyc_GHIZ_562_MONOMER